SRR9205633.asm1 (Gibbons-Lab/2021_microbiome_course_data): Pyrimidine metabolism
Organism: an organism or community that the file does not name
20 reactions and 8 genes.
The model file names no subsystems; reactions are grouped by the subsystem or pathway that their identifiers have in BiGG, VMH, KEGG or MetaCyc, so a group may be only a fragment of its pathway.

- Cytidine + DATP → CMP + DADP + H+ in the cytosol. DATP:cytidine 5'-phosphotransferase (EC 2.7.1.48), encoded by k141_37_19.
- DATP + Uridine → DADP + H+ + UMP in the cytosol. DATP:uridine 5'-phosphotransferase (EC 2.7.1.48), encoded by k141_37_19.
- DCMP + H2O + H+ → DUMP + Ammonium in the cytosol. DCMP deaminase (EC 3.5.4.12), encoded by k141_10_140 or k141_30_74.
- Cytidine + DGTP → CMP + DGDP + H+ in the cytosol. DGTP:cytidine 5'-phosphotransferase (EC 2.7.1.48), encoded by k141_37_19.
- DGTP + Uridine → DGDP + H+ + UMP in the cytosol. DGTP:uridine 5'-phosphotransferase (EC 2.7.1.48), encoded by k141_37_19.
- 5,6-dihydrouracil + H2O → N-Carbamoyl-beta-alanine + H+ in the cytosol. Dihydropyrimidinase (EC 3.5.2.2), encoded by k141_36_204.
- N-Carbamoyl-beta-alanine + H2O + 2 H+ → Beta-Alanine + CO2 + Ammonium in the cytosol. Beta-ureidopropionase (EC 3.5.1.6), encoded by k141_14_312.
- Cytidine + DTTP → CMP + DTDP + H+ in the cytosol. DTTP:cytidine 5'-phosphotransferase (EC 2.7.1.48), encoded by k141_37_19.
- DTTP + Uridine → DTDP + H+ + UMP in the cytosol. DTTP:uridine 5'-phosphotransferase (EC 2.7.1.48), encoded by k141_37_19.
- CTP + Reduced FMN → DCTP + FMN C17H19N4O9P + H2O in the cytosol. RNTR3_2, encoded by k141_54_228.
- Cytidine + DCTP → CMP + DCDP + H+ in the cytosol. DCTP:cytidine 5'-phosphotransferase (EC 2.7.1.48), encoded by k141_37_19.
- DCTP + Uridine → DCDP + H+ + UMP in the cytosol. DCTP:uridine 5'-phosphotransferase (EC 2.7.1.48), encoded by k141_37_19.
- Reduced FMN + UTP → DUTP + FMN C17H19N4O9P + H2O in the cytosol. RNTR4_2, encoded by k141_54_228.
- Cytidine + DUTP ⇌ CMP + DUDP + H+ in the cytosol. DUTP:cytidine 5'-phosphotransferase (EC 2.7.1.48), encoded by k141_37_19.
- DUTP + Uridine → DUDP + H+ + UMP in the cytosol. DUTP:uridine 5'-phosphotransferase (EC 2.7.1.48), encoded by k141_37_19.
- Cytidine + UTP → CMP + H+ + UDP in the cytosol. UTP:cytidine 5'-phosphotransferase (EC 2.7.1.48), encoded by k141_37_19.
- Uridine + UTP → H+ + UDP + UMP in the cytosol. UTP:uridine 5'-phosphotransferase (EC 2.7.1.48), encoded by k141_37_19.
- Cytidine + ITP → CMP + H+ + IDP in the cytosol. ITP:cytidine 5'-phosphotransferase (EC 2.7.1.48), encoded by k141_36_270 or k141_37_19.
- H+ + IDP + Phosphoenolpyruvate → ITP + Pyruvate in the cytosol. Pyruvate kinase(5) (EC 2.7.1.40), encoded by k141_16_63.
- ITP + Uridine → H+ + IDP + UMP in the cytosol. Uridine kinase (ITP:Uridine) (EC 2.7.1.48), encoded by k141_36_270 or k141_37_19.